rc_C_griseus (natJimenez/eukaryo_methods): Glycolysis / Gluconeogenesis
Organism: an organism or community that the file does not name
34 reactions and 65 genes.
The model file names no subsystems; reactions are grouped by the subsystem or pathway that their identifiers have in BiGG, VMH, KEGG or MetaCyc, so a group may be only a fragment of its pathway.

reaction | equation | compartment | EC | gene rule | PMID
Phosphoenolpyruvate carboxykinase;phosphoenolpyruvate carboxykinase (ITP) | ITP + oxaloacetate <-> CO2 + IDP + phosphoenolpyruvate | system | 4.1.1.32 | EGW11009.1 or EGW11565.1 | 15231795
phosphoglycerate enolase;phosphopyruvate hydratase | 2-phospho-D-glycerate <-> phosphoenolpyruvate + H2O | system | 4.2.1.11 | - | -
pyruvate kinase | ADP + phosphoenolpyruvate + H+ -> ATP + pyruvate | system | 2.7.1.40 | EGV94698.1 or EGV98077.1 or EGW04525.1 or EGW04732.1 or EGW09814.1 or EGW15125.1 | -
L-lactate dehydrogenase | (S)-lactate + NAD+ <-> NADH + H+ + pyruvate | system | 1.1.1.27 | - | -
pyruvate:thiamin diphosphate acetaldehydetransferase (decarboxylating) | H+ + pyruvate + thiamine diphosphate -> 2-(alpha-hydroxyethyl)thiamine diphosphate + CO2 | system | - | EGV98459.1 or EGV92982.1 or EGV95477.1 | -
2-(alpha-hydroxyethyl)-TPP:[dihydrolipoyllysine-residue acetyltransferase]-lipoyllysine acetyltransferase | 2-(alpha-hydroxyethyl)thiamine diphosphate + Pyruvate-dehydrogenase-lipoate -> Pyruvate-dehydrogenase-acetylDHlipoyl + thiamine diphosphate | system | - | EGV98459.1 or EGV92982.1 | -
dihydrolipoamide acetyltransferase;dihydrolipoyllysine-residue acetyltransferase;lipoate acetyltransferase | CoA + Pyruvate-dehydrogenase-acetylDHlipoyl -> acetyl-CoA + Pyruvate-dehydrogenase-dihydrolipoate | system | 2.3.1.12 | EGW03817.1 | -
phosphoenolpyruvate carboxykinase (GTP);Phosphoenolpyruvate carboxykinase | GTP + oxaloacetate <-> CO2 + GDP + phosphoenolpyruvate | system | 4.1.1.32 | EGW11009.1 or EGW11565.1 | -
phosphoglucomutase;alpha-phosphoglucomutase | alpha-D-glucopyranose 1-phosphate <-> D-glucopyranose-6-phosphate | system | 5.4.2.2 | EGW01021.1 or EGW05369.1 or EGW07409.1 or EGW09662.1 | -
2,3-bisphosphoglycerate-independent phosphoglycerate mutase;2,3-bisphosphoglycerate-dependent phosphoglycerate mutase;cofactor-independent phosphoglycerate mutase | 2-phospho-D-glycerate <-> 3-phospho-D-glycerate | system | 5.4.2.12 | EGW08619.1 or EGW14054.1 or EGV99282.1 or EGV93474.1 | -
phosphoglycerate kinase;3-phosphoglycerate kinase | ATP + 3-phospho-D-glycerate <-> ADP + 3-phospho-D-glyceroyl phosphate | system | 2.7.2.3 | EGW00312.1 or EGW03792.1 or EGW03793.1 or EGW05833.1 or EGW07693.1 | -
glyceraldehyde-3-phosphate dehydrogenase;NAD-dependent glyceraldehyde-3-phosphate dehydrogenase;glyceraldehyde 3-phosphate dehydrogenase;NAD+-dependent glyceraldehyde-3-phosphate dehydrogenase | D-glyceraldehyde 3-phosphate + NAD+ + phosphate <-> 3-phospho-D-glyceroyl phosphate + NADH + H+ | system | 1.2.1.12 | - | -
bisphosphoglycerate mutase | 3-phospho-D-glyceroyl phosphate -> 2,3-diphospho-D-glycerate + H+ | system | 5.4.2.4 | EGV93474.1 or EGV98404.1 or EGV99282.1 or EGW08619.1 or EGW14054.1 | -
2,3-bisphospho-D-glycerate 2-phosphohydrolase | 2,3-diphospho-D-glycerate + Protein histidine <-> Protein N(tau)-phospho-L-histidine + 3-phospho-D-glycerate | system | 5.4.2.11 | EGW14054.1 | -
ADP-dependent glucokinase | ADP + Glucopyranose -> AMP + D-glucopyranose-6-phosphate + H+ | system | 2.7.1.147 | EGW02121.1 | -
enzyme N6-(dihydrolipoyl)lysine:NAD+ oxidoreductase | Enzyme N6-(dihydrolipoyl)lysine + NAD+ <-> Enzyme N6-(lipoyl)lysine + NADH + H+ | system | 1.8.1.4 | EGV93120.1 | -
alpha-D-glucose 1,6-phosphomutase | alpha-D-glucopyranose 1-phosphate <-> D-Glucose 6-phosphate | system | 5.4.2.2, 5.4.2.5 | EGW01021.1 or EGW07409.1 | -
alcohol dehydrogenase;ethanol dehydrogenase;ethanol:NAD+ oxidoreductase;NAD-dependent alcohol dehydrogenase | ethanol + NAD+ <-> acetaldehyde + NADH + H+ | system | 1.1.1.1 | EGW14413.1 or EGW15111.1 or EGW15117.1 | -
acetaldehyde dehydrogenase (NAD+) | acetaldehyde + NAD+ + H2O -> acetate + NADH + 2 H+ | system | 1.2.1.3 | EGW01285.1 or EGW01286.1 or EGW07431.1 or EGW07916.1 or EGW12364.1 | -
acetyl-coA synthetase;acetyl CoA synthetase;acetate:CoA ligase (AMP-forming);acetyl-CoA synthetase (AMP-forming) | acetate + ATP + CoA -> acetyl-CoA + AMP + diphosphate | system | 6.2.1.1 | EGW02764.1 or EGW03217.1 or EGW06876.1 | -
acetaldehyde dehydrogenase;acetaldehyde:NADP+ oxidoreductase | acetaldehyde + NADP+ + H2O -> acetate + NADPH + 2 H+ | system | 1.2.1.4 | EGW12364.1 or EGW01285.1 or EGW01286.1 | -
RXN-12484 | acetaldehyde + NADPH + H+ -> ethanol + NADP+ | system | 1.1.1.2 | EGV95094.1 or EGV94590.1 | -
aldose 1-epimerase | alpha-D-glucopyranose <-> beta-D-glucopyranose | system | 5.1.3.3 | EGV93512.1 | -
ATP:beta-D-glucose 6-phosphotransferase | ATP + beta-D-glucopyranose <-> ADP + beta-D-glucose 6-phosphate | system | 2.7.1.1, 2.7.1.2 | EGV93783.1 or EGV93784.1 or EGV96489.1 or EGW02420.1 or EGW08626.1 or EGV96340.1 | -
D-glucose 6-phosphate 1-epimerase | alpha-D-glucose 6-phosphate <-> beta-D-glucose 6-phosphate | system | 5.1.3.15 | EGW02652.1 | -
beta-D-Glucose 6-phosphate ketol-isomerase | beta-D-glucose 6-phosphate <-> beta-D-Fructose 6-phosphate | system | 5.3.1.9 | EGW02652.1 | -
alpha-D-Glucose 6-phosphate ketol-isomerase | alpha-D-glucose 6-phosphate <-> beta-D-Fructose 6-phosphate | system | 5.3.1.9 | EGW02652.1 | -
ATP:D-fructose-6-phosphate 1-phosphotransferase | ATP + beta-D-Fructose 6-phosphate <-> ADP + beta-D-Fructose 1,6-bisphosphate | system | 2.7.1.11 | EGW14135.1 or EGV95098.1 or EGV98054.1 | -
beta-D-fructose-1,6-bisphosphate D-glyceraldehyde-3-phosphate-lyase (glycerone-phosphate-forming) | beta-D-Fructose 1,6-bisphosphate <-> glycerone phosphate + D-glyceraldehyde 3-phosphate | system | 4.1.2.13 | EGW09867.1 or EGW11725.1 or EGW15230.1 or EGW01597.1 or EGV99428.1 | -
triosephosphate isomerase;D-glyceraldehyde-3-phosphate aldose-ketose-isomerase;triose phosphate isomerase;triose-phosphate isomerase | D-glyceraldehyde 3-phosphate <-> glycerone phosphate | system | 5.3.1.1 | EGV99004.1 or EGW00068.1 or EGW04354.1 or EGW05575.1 | -
beta-D-Fructose 1,6-bisphosphate 1-phosphohydrolase | beta-D-Fructose 1,6-bisphosphate + H2O <-> beta-D-Fructose 6-phosphate + phosphoric acid | system | 3.1.3.11 | EGW14616.1 | -
alpha-D-Glucose 6-phosphate phosphohydrolase | alpha-D-glucose 6-phosphate + H2O <-> alpha-D-glucopyranose + phosphoric acid | system | 3.1.3.9 | EGW08068.1 or EGW08171.1 or EGV95638.1 | -
ATP:alpha-D-glucose 6-phosphotransferase | alpha-D-glucopyranose + ATP <-> ADP + alpha-D-glucose 6-phosphate | system | 2.7.1.1, 2.7.1.2 | EGV93783.1 or EGV93784.1 or EGV96489.1 or EGW02420.1 or EGW08626.1 or EGV96340.1 | -
ADP:D-glucose 6-phosphotransferase | ADP + alpha-D-glucopyranose <-> alpha-D-glucose 6-phosphate + AMP | system | 2.7.1.147 | EGW02121.1 | -

Genes: EGW14413.1, EGW15111.1, EGW15117.1, EGW11009.1, EGW11565.1, EGW00312.1, EGW03792.1, EGW03793.1, EGW05833.1, EGW07693.1, EGW01285.1, EGW01286.1, EGW07431.1, EGW07916.1, EGW12364.1, EGV93474.1, EGV98404.1, EGV99282.1, EGW08619.1, EGW14054.1, EGV93512.1, EGV99004.1, EGW00068.1, EGW04354.1, EGW05575.1, EGW01021.1, EGW05369.1, EGW07409.1, EGW09662.1, EGW02764.1, EGW03217.1, EGW06876.1, EGW03817.1, EGV94698.1, EGV98077.1, EGW04525.1, EGW04732.1, EGW09814.1, EGW15125.1, EGV98459.1, EGV92982.1, EGV95477.1, EGV95094.1, EGV94590.1, EGW02652.1, EGW02121.1, EGW09867.1, EGW11725.1, EGW15230.1, EGW01597.1, EGV99428.1, EGV93783.1, EGV93784.1, EGV96489.1, EGW02420.1, EGW08626.1, EGV96340.1, EGW08068.1, EGW08171.1, EGV95638.1, EGW14135.1, EGV95098.1, EGV98054.1, EGW14616.1, EGV93120.1